One subsystem of AGORA2 Bifidobacterium breve UCC2003 NCIMB8807, a genome-scale metabolic model of Bifidobacterium breve UCC2003 NCIMB8807, version 2.01: 3 reactions and 2 genes.

1. ATP:(R)-Glycerate 3-Phosphotransferase Ec:2.7.1.31
   ATP + D-glycerate -> 3-Phospho-D-glycerate + ADP + proton  (cytosol)
   Genes: 326426.7.peg.1336
   MetaNetX MNXR2756

2. Isocitrate:NADP+ Oxidoreductase (Decarboxylating) Ec:1.1.1.42
   Isocitrate + Nicotinamide adenine dinucleotide phosphate <-> oxalatosuccinate(3-) + proton + Nicotinamide adenine dinucleotide phosphate - reduced  (cytosol)
   Genes: 326426.7.peg.1213
   KEGG R01899; MetaNetX MNXR105340

3. Oxalosuccinate:NADP+ Oxidoreductase (Decarboxylating) Ec:1.1.1.42
   oxalatosuccinate(3-) + proton -> 2-Oxoglutarate + Carbon dioxide  (cytosol)
   Genes: 326426.7.peg.1213
   KEGG R00268; MetaNetX MNXR105305

Subsystem: Unassigned